Sporosarcina_sp_MAG_01_testmultiplegenomes (TheMEMOLab/SalmonMicrobialGenomeAtlas_SMGA): Pyruvate metabolism
Organism: an organism or community that the file does not name
12 reactions and 20 genes.

1. aldehyde dehydrogenase (aminoacetaldehyde, nad[c]) (AACGLYDH)
   Aminoacetaldehyde + Water + Nicotinamide adenine dinucleotide <-> Glycine + 2 proton + Nicotinamide adenine dinucleotide - reduced  (cytosol)
   Genes: Sporosarcina_sp._MAG_01__testmultiplegenomes.RAST.CDS.590 or Sporosarcina_sp._MAG_01__testmultiplegenomes.RAST.CDS.2518 or Sporosarcina_sp._MAG_01__testmultiplegenomes.RAST.CDS.2263 or Sporosarcina_sp._MAG_01__testmultiplegenomes.RAST.CDS.2190 or Sporosarcina_sp._MAG_01__testmultiplegenomes.RAST.CDS.2427

2. acetaldehyde dehydrogenase (acetylating) (ACALD), EC 1.2.1.10
   Acetaldehyde + Coenzyme A + Nicotinamide adenine dinucleotide <-> Acetyl-CoA + proton + Nicotinamide adenine dinucleotide - reduced  (cytosol)
   Genes: Sporosarcina_sp._MAG_01__testmultiplegenomes.RAST.CDS.2720

3. Acetyl-CoA:carbon-dioxide ligase (ADP-forming) (ACCOACL)
   Acetyl-CoA + Carboxybiotin-carboxyl-carrier protein -> Holocarboxylase (biotin covalent bound to Lys residue of apoC) + Malonyl-CoA  (cytosol)
   Genes: (Sporosarcina_sp._MAG_01__testmultiplegenomes.RAST.CDS.1107 or Sporosarcina_sp._MAG_01__testmultiplegenomes.RAST.CDS.78) and (Sporosarcina_sp._MAG_01__testmultiplegenomes.RAST.CDS.77 or Sporosarcina_sp._MAG_01__testmultiplegenomes.RAST.CDS.1107)

4. phosphotransacetylase (PTAr), EC 2.3.1.8
   Acetyl-CoA + hydrogenphosphate <-> Acetyl phosphate + Coenzyme A  (cytosol)
   Genes: Sporosarcina_sp._MAG_01__testmultiplegenomes.RAST.CDS.201

5. acetate kinase (ACKr), EC 2.7.2.1, 2.7.2.15
   Acetate + ATP <-> Acetyl phosphate + ADP  (cytosol)
   Genes: Sporosarcina_sp._MAG_01__testmultiplegenomes.RAST.CDS.67

6. alcohol dehydrogenase (glycerol) (ALCD19), EC 1.1.1.21, 1.1.1.72
   D-Glyceraldehyde + proton + Nicotinamide adenine dinucleotide - reduced <-> Glycerol + Nicotinamide adenine dinucleotide  (cytosol)
   Genes: Sporosarcina_sp._MAG_01__testmultiplegenomes.RAST.CDS.2720

7. alcohol dehydrogenase Propanal (ALCDPPAL)
   proton + Nicotinamide adenine dinucleotide - reduced + Propanal <-> Nicotinamide adenine dinucleotide + 1-Propanol  (cytosol)
   Genes: Sporosarcina_sp._MAG_01__testmultiplegenomes.RAST.CDS.2720

8. Lactaldehyde Dehydrogenase (LCADi), EC 1.2.1.22
   Water + (S)-lactaldehyde + Nicotinamide adenine dinucleotide -> 2 proton + L-lactate + Nicotinamide adenine dinucleotide - reduced  (cytosol)
   Genes: Sporosarcina_sp._MAG_01__testmultiplegenomes.RAST.CDS.290

9. Malic Enzyme (NADP) (ME2), EC 1.1.1.40
   L-malate + Nicotinamide adenine dinucleotide phosphate -> Carbon dioxide + Nicotinamide adenine dinucleotide phosphate - reduced + Pyruvate  (cytosol)
   Genes: Sporosarcina_sp._MAG_01__testmultiplegenomes.RAST.CDS.1521

10. 2-aceto-2-hydroxybutanoate synthase (ACHBS), EC 2.2.1.6
   2-Oxobutanoate + proton + Pyruvate -> (S)-2-Aceto-2-hydroxybutanoate + Carbon dioxide  (cytosol)
   Genes: Sporosarcina_sp._MAG_01__testmultiplegenomes.RAST.CDS.2490 or Sporosarcina_sp._MAG_01__testmultiplegenomes.RAST.CDS.2491

11. pyruvate dehydrogenase (PDH), EC 1.2.1, 1.2.1.51, 1.2.4.1
   Coenzyme A + Nicotinamide adenine dinucleotide + Pyruvate -> Acetyl-CoA + Carbon dioxide + Nicotinamide adenine dinucleotide - reduced  (cytosol)
   Genes: Sporosarcina_sp._MAG_01__testmultiplegenomes.RAST.CDS.513 or Sporosarcina_sp._MAG_01__testmultiplegenomes.RAST.CDS.514 or Sporosarcina_sp._MAG_01__testmultiplegenomes.RAST.CDS.516 or Sporosarcina_sp._MAG_01__testmultiplegenomes.RAST.CDS.515

12. Methylglyoxal Synthase (MGSA), EC 4.2.3.3
   Dihydroxyacetone phosphate -> methylglyoxal + hydrogenphosphate  (cytosol)
   Genes: Sporosarcina_sp._MAG_01__testmultiplegenomes.RAST.CDS.2549